One subsystem of Path2Models BMID000000142514, a genome-scale metabolic model of Corynebacterium pseudotuberculosis 267: 4 reactions and 4 genes.
The model assigns no subsystems; reactions are grouped by the KEGG pathway of their KEGG reaction, so a group may be only a fragment of its pathway. Arrows are two-way because the pipeline did not curate directions.

1. L-cysteine:[ThiI] sulfurtransferase, EC 2.8.1.7
   L-cysteine zwitterion + [Enzyme]-cysteine <-> L-alanine zwitterion + [Enzyme]-S-sulfanylcysteine  (intracellular)
   Genes: Cp267_0899 or Cp267_1139
   KEGG R07460

2. 1-Deoxy-D-xylulose-5-phosphate pyruvate-lyase (carboxylating), EC 2.2.1.7
   H(+) + pyruvate + D-glyceraldehyde 3-phosphate <-> CO(2) + 1-deoxy-D-xylulose 5-phosphate(2-)  (intracellular)
   Genes: Cp267_1253
   KEGG R05636

3. ATP:thiamin-phosphate phosphotransferase, EC 2.7.4.16
   ATP + thiamine(1+) monophosphate(2-) <-> ADP + Thiamine diphosphate  (intracellular)
   Genes: Cp267_0955
   KEGG R00617

4. Thiamin diphosphate phosphohydrolase, EC 3.6.1.15
   H2O + Thiamine diphosphate <-> H(+) + thiamine(1+) monophosphate(2-) + phosphate  (intracellular)
   Genes: Cp267_0955
   KEGG R00615

Genes: Cp267_0955, Cp267_0899, Cp267_1139, Cp267_1253

Subsystem: Thiamine metabolism